Pathway: Tetracycline biosynthesis - Streptomyces sp. CNQ-509
KEGG pathway strc00253
Organism: Streptomyces sp. CNQ-509 (Prokaryotes > Bacteria > Actinomycetota > Streptomyces)
The steps and any description are KEGG's general ones. This genome's genes are matched to them by orthology.
Class: Metabolism > Metabolism of terpenoids and polyketides

[Reactions]
- Malonyl-CoA + Malonamoyl-[acyl-carrier protein] => 18-Carbamoyl-3,5,7,9,11,13,15,17-octaoxooctadecanoyl-[acp]. Malonamoyl-[acyl-carrier protein] + 8 Malonyl-CoA <=> 18-Carbamoyl-3,5,7,9,11,13,15,17-octaoxooctadecanoyl-[acp] + 8 CO2 + 8 CoA (R11516, EC 2.3.1.260). Catalysed by minimal PKS ketosynthase (KS/KS alpha): AA958_14835, AA958_30255; minimal PKS chain-length factor (CLF/KS beta): AA958_14840, AA958_30260; minimal PKS acyl carrier protein: AA958_14845.

[Modules complete in this genome]
- Type II polyketide backbone biosynthesis, acyl-CoA + malonyl-CoA => polyketide (M00778)
